Path2Models BMID000000142526: Selenocompound metabolism
Organism: Streptococcus agalactiae serotype Ia (strain GD201008-001)
7 reactions and 6 genes.
The model assigns no subsystems; reactions are grouped by the KEGG pathway of their KEGG reaction, so a group may be only a fragment of its pathway. Arrows are two-way because the pipeline did not curate directions.

- 2 H(+) + 3 H2O + 3 NADP(+) + hydrogen selenide <=> 5 H(+) + selenous acid + 3 NADPH in the intracellular. Hydrogen selenide:NADP+ oxidoreductase (EC 1.8.1.2, 1.8.1.9), encoded by A964_0302 or A964_1267.
- diphosphate(3-) + AMP + Sem-tRNA(Met) <=> L-selenomethionine + ATP + tRNA(Met) in the intracellular. Selenomethionine:tRNAMet ligase (AMP-forming) (EC 6.1.1.10), encoded by A964_1467.
- 5 H(+) + L-selenomethionine + tetrahydropteroyltri-L-glutamate(4-) <=> 5 H(+) + selenohomocysteine + 5-methyltetrahydropteroyltri-L-glutamate(4-) in the intracellular. 5-methyltetrahydropteroyltri-L-glutamate:L-selenohomocysteine Se-methyltransferase (EC 2.1.1.13, 2.1.1.14), encoded by A964_1897.
- 2 H(+) + NH4(+) + pyruvate + selenohomocysteine <=> 2 H(+) + L-selenocystathionine + H2O in the intracellular. Selenocystathionine L-homocysteine-lyase (deaminating) (EC 4.4.1.8), encoded by A964_1493.
- H(+) + L-alanine zwitterion + an oxidized electron acceptor + hydrogen selenide <=> AH2 + L-selenocysteine zwitterion in the intracellular. L-selenocysteine selenide-lyase (L-alanine-forming) (EC 4.4.1.16), encoded by A964_0156.
- H2O + Se-methyl-L-selenocysteine zwitterion <=> NH4(+) + pyruvate + methylselenol in the intracellular. Se-methyl-L-selenocysteine methaneselenol-lyase (deaminating; pyruvate-forming) (EC 4.4.1.16), encoded by A964_0156.
- 2 H2O + 2 NADP(+) + methylselenol <=> 2 H(+) + Methylselenic acid + 2 NADPH in the intracellular. methaneselenol:NADP+ oxidoreductase (EC 1.8.1.9), encoded by A964_0302 or A964_1267.

Genes: A964_0302, A964_1267, A964_1467, A964_0156, A964_1493, A964_1897